Mada106 (Talon-Jost/SynCom): flavonoid biosynthesis (in equisetum)
Organism: an organism or community that the file does not name
8 reactions and 1 gene.

- O2 + 2-Oxoglutarate + Naringenin → CO2 + Succinate + Aromadendrin in the cytosol. flavanone,2-oxoglutarate:oxygen oxidoreductase (3-hydroxylating) (EC 1.14.11.9), encoded by gnl_DSMZ_unitig_0_quiver_consensus_1913865_1912912.
- O2 + 2-Oxoglutarate + Eriodictyol → CO2 + Succinate + Taxifolin in the cytosol. flavanone,2-oxoglutarate:oxygen oxidoreductase (3-hydroxylating) (EC 1.14.11.9), encoded by gnl_DSMZ_unitig_0_quiver_consensus_1913865_1912912.
- O2 + 2-Oxoglutarate + Dihydrotricetin → CO2 + Succinate + Ampelopsin in the cytosol. flavanone,2-oxoglutarate:oxygen oxidoreductase (3-hydroxylating) (EC 1.14.11.9), encoded by gnl_DSMZ_unitig_0_quiver_consensus_1913865_1912912.
- O2 + 2-Oxoglutarate + Flavanone → CO2 + Succinate + Dihydroflavonol in the cytosol. flavanone,2-oxoglutarate:oxygen oxidoreductase (3-hydroxylating) (EC 1.14.11.9), encoded by gnl_DSMZ_unitig_0_quiver_consensus_1913865_1912912.
- O2 + 2-Oxoglutarate + Pinocembrin → CO2 + Succinate + Pinobanksin in the cytosol. flavanone,2-oxoglutarate:oxygen oxidoreductase (3-hydroxylating) (EC 1.14.11.9), encoded by gnl_DSMZ_unitig_0_quiver_consensus_1913865_1912912.
- O2 + 2-Oxoglutarate + Liquiritigenin → CO2 + Succinate + Garbanzol in the cytosol. flavanone,2-oxoglutarate:oxygen oxidoreductase (3-hydroxylating) (EC 1.14.11.9), encoded by gnl_DSMZ_unitig_0_quiver_consensus_1913865_1912912.
- O2 + 2-Oxoglutarate + Butin → CO2 + Succinate + Fustin in the cytosol. flavanone,2-oxoglutarate:oxygen oxidoreductase (3-hydroxylating) (EC 1.14.11.9), encoded by gnl_DSMZ_unitig_0_quiver_consensus_1913865_1912912.
- O2 + 2-Oxoglutarate + (2S)-Flavanone → CO2 + Succinate + Dihydroflavonol in the cytosol. flavanone,2-oxoglutarate:oxygen oxidoreductase (3-hydroxylating) (EC 1.14.11.9), encoded by gnl_DSMZ_unitig_0_quiver_consensus_1913865_1912912.